1167 (emmaatlls/git_repository_emma): Xylan Metabolism
Organism: an organism or community that the file does not name
5 reactions and 4 genes.
The model file names no subsystems; reactions are grouped by the subsystem or pathway that their identifiers have in BiGG, VMH, KEGG or MetaCyc, so a group may be only a fragment of its pathway.

- H2O + Xylan (4 backbone units, 1 glcur side chain) <-> D-Glucuronate + Xylotetraose in the cytosol. Alpha-glucuronidase, de-branching xylan, encoded by BDLOJB_03600.
- 3 H2O + Xylotetraose <-> 4 D-Xylose in the cytosol. Exo-xylosidase, encoded by BDLOJB_02267 or BDLOJB_03644.
- 2 H2O + Xylotriose <-> 3 D-Xylose in the cytosol. Exo-xylosidase, encoded by BDLOJB_02267 or BDLOJB_03644.
- H2O + Xylobiose <-> 2 D-Xylose in the cytosol. Exo-xylosidase, encoded by BDLOJB_02267 or BDLOJB_03644.
- H2O + Xylan (8 backbone units, 2 glcur side chain) -> 2 Xylan (4 backbone units, 1 glcur side chain) in the extracellular space. Xylanase (endo-acting) (extracellular), encoded by BDLOJB_03604.